output_orthofinder_from_CFT073 (PaulineGHG/aucomana): L-lysine biosynthesis VI
Organism: an organism or community that the file does not name
6 reactions and 8 genes.

reaction | equation | compartment | EC | gene rule | PMID
Aspartate-semialdehyde dehydrogenase | NADP+ + L-aspartate 4-semialdehyde + phosphate ⇌ L-aspartyl-4-phosphate + NADPH + H+ | cytosol | - | LF82_0161 | -
Lysine-sensitive aspartokinase III | L-aspartate + ATP → L-aspartyl-4-phosphate + ADP | cytosol | - | (LF82_2259) or (LF82_1239) | -
Diaminopimelate epimerase | L,L-diaminopimelate ⇌ meso-diaminopimelate | cytosol | - | LF82_0441 | -
Diaminopimelate decarboxylase | meso-diaminopimelate + H+ → L-lysine + CO2 | cytosol | - | LF82_1238 | -
Dihydrodipicolinate synthase | pyruvate + L-aspartate 4-semialdehyde → (2S,4S)-4-hydroxy-2,3,4,5-tetrahydrodipicolinate + H2O + H+ | cytosol | - | (LF82_0437) or (LF82_077) | -
Dihydrodipicolinate reductase | (2S,4S)-4-hydroxy-2,3,4,5-tetrahydrodipicolinate + NAD(P)H + H+ → (S)-2,3,4,5-tetrahydrodipicolinate + NAD(P)+ + H2O | cytosol | - | LF82_0438 | -

Genes: LF82_0161, LF82_2259, LF82_1239, LF82_1238, LF82_0441, LF82_0437, LF82_077, LF82_0438